1309.331 (emmamglass/PATHGENN): Pentose phosphate pathway
Organism: Streptococcus mutans
13 reactions and 18 genes.
The model file names no subsystems; reactions are grouped by the subsystem or pathway that their identifiers have in BiGG, VMH, KEGG or MetaCyc, so a group may be only a fragment of its pathway.
Gene identifiers with a prefix, such as salx:SALLE_v1c03860, appear to be sequence matches in KEGG and can belong to other species.

1. Phosphoglucomutase, EC 5.4.2.2, 5.4.2.7
   Ribose 1-phosphate <-> alpha-D-Ribose 5-phosphate  (cytosol)
   Genes: salx:SALLE_v1c03860 or smu:SMU_1233 or smc:SmuNN2025_0959

2. Transketolase, EC 2.2.1.1
   D-Xylulose5-phosphate + alpha-D-Ribose 5-phosphate <-> Sedoheptulose7-phosphate + Glyceraldehyde3-phosphate  (cytosol)
   Genes: smj:SMULJ23_1679 or apv:Apar_0129

3. D-Fructose 6-phosphate:D-glyceraldehyde-3-phosphate glycolaldehyde transferase, EC 2.2.1.1
   D-Xylulose5-phosphate + D-Erythrose4-phosphate <-> 6-O-phosphonato-beta-D-fructofuranose + Glyceraldehyde3-phosphate  (cytosol)
   Genes: smj:SMULJ23_1679 or apv:Apar_0129

4. 2-Deoxy-D-Ribose-5-Phosphate Acetaldehyde-Lyase (D-Glyceraldehyde-3-Phosphate-Forming), EC 4.1.2.4
   deoxyribose-5-phosphate <-> Acetaldehyde + Glyceraldehyde3-phosphate  (cytosol)
   Genes: smu:SMU_1123

5. Transaldolase, EC 2.2.1.2
   Glyceraldehyde3-phosphate + Sedoheptulose7-phosphate <-> D-fructose-6-phosphate + D-Erythrose4-phosphate  (cytosol)
   Genes: scp:HMPREF0833_11717 or sub:SUB0161

6. Phosphogluconate Dehydrogenase (Decarboxylating), EC 1.1.1.351, 1.1.1.44
   6-Phospho-D-gluconate + NADP <-> NADPH + CO2 + D-Ribulose5-phosphate  (cytosol)
   Genes: snu:SPNA45_01674

7. 5-phosphoribose isomerase, EC 5.3.1.6
   ribose-5-phosphate <-> D-Ribulose5-phosphate  (cytosol)
   Genes: sde:Sde_0612 or smut:SMUGS5_05490

8. Erythrose-4-Phosphate Epimerase, EC 5.1.3.1
   D-Ribulose5-phosphate <-> D-Xylulose5-phosphate  (cytosol)
   Genes: smu:SMU_352

9. Ribokinase, EC 2.7.1.15
   D-Ribose + ATP <-> ADP + H+ + ribose-5-phosphate  (cytosol)
   Genes: mbj:KQ51_01759 or sera:Ser39006_000710 or prot:BTA34_07815

10. 5-phosphoribose pyrophosphorylase, EC 2.7.6.1
   ATP + ribose-5-phosphate <-> AMP + H+ + PRPP  (cytosol)
   Genes: smu:SMU_23 or smu:SMU_1050

11. 2-Deoxy-D-ribose 1-phosphate 1,5-phosphomutase, EC 5.4.2.7
   deoxyribose-1-phosphate <-> deoxyribose-5-phosphate  (cytosol)
   Genes: smu:SMU_1233

12. Deoxyribokinase, EC 2.7.1.15
   deoxyribose-5-phosphate + ADP + H+ <-> Thyminose + ATP  (cytosol)
   Genes: mbj:KQ51_01759 or sera:Ser39006_000710 or prot:BTA34_07815

13. ATP:(R)-glycerate 2-phosphotransferase, EC 2.7.1.-, 2.7.1.165, 2.7.1.31
   Glycerate + ATP <-> ADP + H+ + 2-Phospho-D-glycerate  (cytosol)
   Genes: smc:SmuNN2025_0805